Organism: Bos taurus
Category: Metabolite Pathway / Metabolic
Propagated by homology from SMP0021654

Reactions among these elements
1. Dihydroxyacetone phosphate + NADH => Glycerol 3-phosphate + NAD; catalysed by Glycerol-3-phosphate dehydrogenase [NAD(+)], cytoplasmic (GPD1)
2. Palmitoleyl-CoA + Glycerol 3-phosphate => Coenzyme A + LysoPA(16:1(9Z)/0:0); catalysed by Glycerol-3-phosphate acyltransferase (GNPAT), glycerol-3-phosphate acyltransferase
3. LysoPA(16:1(9Z)/0:0) + Docosahexaenoyl-CoA => Coenzyme A + PA(16:1(9Z)/22:6(4Z,7Z,10Z,13Z,16Z,19Z)); catalysed by 1-Acyl-sn-glycerol-3-phosphate acyltransferase (AGPAT1)
4. PA(16:1(9Z)/22:6(4Z,7Z,10Z,13Z,16Z,19Z)) + Water => DG(16:1(9Z)/22:6(4Z,7Z,10Z,13Z,16Z,19Z)/0:0) + Phosphate; catalysed by Phosphatidate phosphatase
5. DG(16:1(9Z)/22:6(4Z,7Z,10Z,13Z,16Z,19Z)/0:0) + γ-Linolenoyl-CoA => TG(16:1(9Z)/22:6(4Z,7Z,10Z,13Z,16Z,19Z)/18:3(6Z,9Z,12Z)) + Coenzyme A; catalysed by Diacylglycerol O-acyltransferase

Proteins
Glycerol-3-phosphate dehydrogenase [NAD(+)], cytoplasmic (GPD1, Q5EA88)

Metabolites
Coenzyme A; DG(16:1(9Z)/22:6(4Z,7Z,10Z,13Z,16Z,19Z)/0:0); Dihydroxyacetone phosphate; Docosahexaenoyl-CoA; Glycerol 3-phosphate; Hydrogen Ion; LysoPA(16:1(9Z)/0:0); NAD; NADH; PA(16:1(9Z)/22:6(4Z,7Z,10Z,13Z,16Z,19Z)); Palmitoleyl-CoA; Phosphate; TG(16:1(9Z)/22:6(4Z,7Z,10Z,13Z,16Z,19Z)/18:3(6Z,9Z,12Z)); Water; γ-Linolenoyl-CoA

Description
A triglyceride (TG, triacylglycerol, TAG, or triacylglyceride) is an ester derived from glycerol and three fatty acids. Triglycerides are the main constituents of body fat in humans and other animals, as well as vegetable fat. They are also present in the blood to enable the bidirectional transference of adipose fat and blood glucose from the liver, and are a major component of human skin oils. (Wikipedia) De novo biosynthesis of triglycerides is also known as the phosphatidic acid pathway, and it is mainly associated with the liver and adipose tissue. All membrane-localized enzymes are coloured dark green in the image. First, dihydroxyacetone phosphate (or glycerone phosphate) from glycolysis is used by the cytosolic enzyme glycerol-3-phosphate dehydrogenase [NAD(+)] to synthesize sn-glycerol 3-phosphate. Second, the mitochondrial outer membrane enzyme glycerol-3-phosphate acyltransferase esterifies an acyl-group to the sn-1 position of sn-glycerol 3-phosphate to form 1-acyl-sn-glycerol 3-phosphate (lysophosphatidic acid or LPA). The next three steps are localized to the endoplasmic reticulum membrane. The enzyme 1-acyl-sn-glycerol-3-phosphate acyltransferase converts LPA into phosphatidic acid (1,2-diacyl-sn-glycerol 3-phosphate) by esterifying an acyl-group to the sn-2 position of the glycerol backbone. Next, magnesium-dependent phosphatidate phosphatase catalyzes the conversion of phosphatidic acid into diacylglycerol. Last, the enzyme diacylglycerol O-acyltransferase synthesizes triacylglycerol from diacylglycerol and a fatty acyl-CoA.

References
PMID 16305752, PMID 16276094, PMID 11860120, PMID 19393038, PMID 11827942, PMID 12077321

Pathway: De Novo Triacylglycerol Biosynthesis TG(16:1(9Z)/22:6(4Z,7Z,10Z,13Z,16Z,19Z)/18:3(6Z,9Z,12Z)) (SMP0154687)